model_modified (SysBioChalmers/EnzymeConstrained_humanModels): Alanine, aspartate and glutamate metabolism
Organism: Homo sapiens
33 reactions and 29 genes.

reaction | equation | compartment | EC | gene rule | PMID
HMR_3822 | 1-pyrroline-5-carboxylate + 2 H2O + NAD+ → glutamate + H+ + NADH | mitochondria | 1.5.1.12 | ALDH4A1 | -
HMR_3802 | AKG + H+ + NADH + NH3 ⇌ glutamate + H2O + NAD+ | mitochondria | 1.4.1.3 | GLUD1 or GLUD2 | -
HMR_3804 | AKG + H+ + NADPH + NH3 ⇌ glutamate + H2O + NADP+ | mitochondria | 1.4.1.3 | GLUD1 or GLUD2 | -
HMR_3827 | AKG + aspartate ⇌ glutamate + OAA | mitochondria | 2.6.1.1 | GOT2 | -
HMR_4109 | AKG + alanine ⇌ glutamate + pyruvate | mitochondria | 2.6.1.2 | GPT2 | -
HMR_4693 | 4-aminobutyrate + AKG ⇌ glutamate + succinate semialdehyde | mitochondria | 2.6.1.19 | ABAT | -
HMR_4287 | H2O + NADP+ + succinate semialdehyde → H+ + NADPH + succinate | mitochondria | 1.2.1.16 | LDHA | -
HMR_4285 | H2O + NAD+ + succinate semialdehyde → H+ + NADH + succinate | mitochondria | 1.2.1.24, 1.2.1.16 | ALDH5A1 | -
HMR_4197 | glutamine + pyruvate → 2-oxoglutaramate + alanine | mitochondria | 2.6.1.15, 2.6.1.63 | AADAT or KYAT3 | -
HMR_4115 | 2-oxoglutaramate + H2O → AKG + NH3 | mitochondria | 3.5.1.3 | NIT2 | -
HMR_3865 | 3-sulfinoalanine + AKG → 3-sulfinylpyruvic acid + glutamate | mitochondria | 2.6.1.1, 2.6.1.7 | GOT2 | -
HMR_6780 | AKG + tyrosine → 4-hydroxyphenylpyruvate + glutamate | mitochondria | 2.6.1.5, 2.6.1.57, 2.6.1.1 | GOT2 or TAT | -
HMR_3862 | asparagine + H2O → aspartate + NH3 | mitochondria | 3.4.19.5 | ASRGL1 | -
HMR_8626 | acetyl-CoA + aspartate → CoA + N-acetyl-L-aspartate | mitochondria | - | - | -
HMR_3870 | GSSG + H+ + NADPH → 2 GSH + NADP+ | mitochondria | 1.8.1.7 | GSR | -
HMR_3873 | 2 ATP + CO2 + H2O + NH3 → 2 ADP + carbamoyl-phosphate + Pi | mitochondria | 6.3.4.16 | CPS1 | -
HMR_8654 | 2 ATP + H+ + HCO3- + NH3 → 2 ADP + carbamoyl-phosphate + Pi | mitochondria | 6.3.4.16 | CPS1 | -
HMR_3892 | glutamine + H2O → glutamate + NH3 | mitochondria | 3.5.1.2, 3.5.1.38 | GLS | -
HMR_4118 | GSSG + H+ + NADPH → 2 GSH + NADP+ | cytosol | 1.8.1.7 | GSR | -
HMR_7641 | D-aspartate + H2O + O2 → H2O2 + NH3 + OAA | peroxisome | 1.4.3.1 | DDO | -
HMR_7642 | D-alanine ⇌ alanine | cytosol | - | PLPBP | -
HMR_3899 | AKG + alanine ⇌ glutamate + pyruvate | cytosol | 2.6.1.2 | GPT | -
HMR_3829 | AKG + aspartate ⇌ glutamate + OAA | cytosol | 2.6.1.1 | GOT1 | -
HMR_3890 | ATP + glutamate + NH3 → ADP + glutamine + Pi | cytosol | 6.3.1.2 | GLUL | -
HMR_9802 | glutamine + H2O → glutamate + NH3 | cytosol | 3.5.1.2, 3.5.1.38 | GLS2 | -
HMR_3903 | aspartate + ATP + glutamine + H2O → AMP + asparagine + glutamate + PPi | cytosol | 6.3.5.4 | ASNS | -
HMR_4172 | asparagine + H2O → aspartate + NH3 | cytosol | 3.5.1.1, 3.5.1.38 | ASRGL1 | -
HMR_3811 | aspartate + ATP + citrulline → AMP + argininosuccinate + PPi | cytosol | 6.3.4.5 | ASS1 | -
HMR_3813 | arginine + fumarate ⇌ argininosuccinate | cytosol | 4.3.2.1 | ASL or CRCP | -
HMR_3831 | aspartate → fumarate + NH3 | cytosol | 4.3.1.1 | FH | -
HMR_4196 | glutamine + pyruvate → 2-oxoglutaramate + alanine | cytosol | 2.6.1.15, 2.6.1.63 | KYAT1 | -
HMR_4114 | 2-oxoglutaramate + H2O → AKG + NH3 | cytosol | 3.5.1.3 | NIT2 | -
HMR_8628 | H2O + N-acetyl-L-aspartate → acetate + aspartate | cytosol | 3.5.1.15 | ACY3 | -

Genes: GLUD1, GLUD2, ASS1, ASL, CRCP, ALDH4A1, GOT2, GOT1, FH, ASRGL1, GSR, CPS1, GLUL, GLS, GLS2, GPT, ASNS, GPT2, NIT2, KYAT1, AADAT, KYAT3, LDHA, ABAT, TAT, DDO, PLPBP, ACY3, ALDH5A1